skm_prot (Jeanne-Got/conquests): Hyaluronan metabolism
Organism: an organism or community that the file does not name
5 reactions and 7 genes.
The model file names no subsystems; reactions are grouped by the subsystem or pathway that their identifiers have in BiGG, VMH, KEGG or MetaCyc, so a group may be only a fragment of its pathway.

1. beta-glucuronidase, lysosomal (GLCAASE8ly)
   H2O + hyaluronic acid → D-glucuronate + 2 H+ + hyaluronan degradation product 1  (lysosome)
   Genes: HGNC:4696 or HGNC:5322

2. beta-N-acetylhexosaminidase, lysosomal (NACHEX27ly)
   H2O + hyaluronan degradation product 1 → aldehydo-N-acetyl-D-glucosamine + 3-(4-deoxy-beta-D-gluc-4-enosyluronic acid)-N-acetyl-D-glucosamine  (lysosome)
   Genes: (HGNC:4878 and HGNC:4879) or HGNC:4878 or HGNC:4879

3. beta-glucuronidase, lysosomal (GLCAASE9ly)
   2 H2O + 3-(4-deoxy-beta-D-gluc-4-enosyluronic acid)-N-acetyl-D-glucosamine → aldehydo-N-acetyl-D-glucosamine + D-glucuronate  (lysosome)
   Genes: HGNC:4696

4. hyaluronan synthase (HAS1)
   UDP-N-acetyl-alpha-D-glucosamine(2-) [cytoplasm] + UDP-alpha-D-glucuronate(3-) [cytoplasm] → 2 H+ [cytoplasm] + 3-(4-deoxy-beta-D-gluc-4-enosyluronic acid)-N-acetyl-D-glucosamine [extracellular space] + 2 UDP(3-) [cytoplasm]
   Genes: HGNC:4818 or HGNC:4819 or HGNC:4820

5. hyaluronan synthase (HAS2)
   2 H+ [extracellular space] + 3-(4-deoxy-beta-D-gluc-4-enosyluronic acid)-N-acetyl-D-glucosamine [extracellular space] + UDP-N-acetyl-alpha-D-glucosamine(2-) [cytoplasm] + UDP-alpha-D-glucuronate(3-) [cytoplasm] → 2 H+ [cytoplasm] + hyaluronic acid [extracellular space] + 2 UDP(3-) [cytoplasm]
   Genes: HGNC:4818 or HGNC:4819 or HGNC:4820

Genes: HGNC:4696, HGNC:5322, HGNC:4878, HGNC:4879, HGNC:4818, HGNC:4819, HGNC:4820